Draft network from reut st: Sulfur Metabolism
Organism: Ralstonia pseudosolanacearum GMI1000
5 reactions and 5 genes.
The model file names no subsystems; reactions are grouped by the subsystem or pathway that their identifiers have in BiGG, VMH, KEGG or MetaCyc, so a group may be only a fragment of its pathway.

- ATP + Adenylyl_sulfate → ADP + H + 3'_Phosphoadenylyl sulfate in the cytosol. adenylyl-sulfate kinase (EC 2.7.1.25), encoded by no_ortholog.
- 3'_Phosphoadenylyl sulfate + Thioredoxin → H + Adenosine 3' 5' bisphosphate + Sulfite + Thioredoxin disulfide in the cytosol. phosphoadenylyl-sulfate reductase (glutaredoxin) (EC 1.8.4.8), encoded by RSc2423.
- H2O + Adenosine 3' 5' bisphosphate → Phosphate + AMP in the cytosol. 3',5'-bisphosphate nucleotidase (EC 3.1.3.7), encoded by NOGPR.
- Sulfite + 3 Nicotinamide adenine dinucleotide phosphate _reduced + 3 H → 3 H2O + Hydrogen sulfide + 3 NADP+ in the cytosol. sulfite reductase (EC 1.8.1.2), encoded by RSc2425 and RSc1862 and no_ortholog.
- Reduced_thioredoxin + 3'_Phosphoadenylyl sulfate → H + Adenosine 3' 5' bisphosphate + Sulfite + Oxidized_thioredoxin in the cytosol. phosphoadenylyl-sulfate reductase (thioredoxin) (EC 1.8.4.8), encoded by RSc2423.